Lipoic acid metabolism in Schaalia cardiffensis F0333
Subsystem of 888050.3 (emmamglass/ProbioticsAndWomensHealth), a genome-scale metabolic model of Schaalia cardiffensis F0333. It holds 3 reactions and 2 genes.
The model file names no subsystems; reactions are grouped by the subsystem or pathway that their identifiers have in BiGG, VMH, KEGG or MetaCyc, so a group may be only a fragment of its pathway.
The model names genes by KEGG entries, such as soo:FBF35_03680. These are probably homologs, not this organism's own genes.

1. ATP:lipoate adenylyltransferase, EC 2.7.7.63
   (R)-Lipoic acid + ATP -> PPi + Lipoyl-AMP  (cytosol)
   Genes: soo:FBF35_03680

2. rxn07585, EC 2.7.7.63
   Lipoyl-AMP + Apoprotein <-> Protein N6-(lipoyl)lysine + AMP + 2 H+  (cytosol)
   Genes: soo:FBF35_03680

3. octanoyl-[acp]:protein N6-octanoyltransferase, EC 2.3.1.181
   Octanoyl-ACP + Apoprotein <-> Protein N6-(octanoyl)lysine + H+ + ACP  (cytosol)
   Genes: soo:FBF35_04825